thioredoxin pathway in an organism or community that the file does not name
Subsystem of bin.107 (ParkinsonLab/Chicken_microbiome), a genome-scale metabolic model of an organism or community that the file does not name. It holds 3 reactions and 1 gene.
The model file names no subsystems; reactions are grouped by the subsystem or pathway that their identifiers have in BiGG, VMH, KEGG or MetaCyc, so a group may be only a fragment of its pathway.

reaction | equation | compartment | EC | gene rule | PMID
rxn05289_c0: NADPH:oxidized-thioredoxin oxidoreductase | H+ + NADPH + trdox → NADP + trdrd | cytosol | 1.8.1.9, 1.6.4.5 | k141_179675_1068_175 | -
rxn05910_c0: L-cysteine,glutathione:NADP+ oxidoreductase (disulfide-forming) | NADPH + S-Glutathionyl-L-cysteine → NADP + GSH + L-Cysteine | cytosol | 1.8.1.9, 1.6.4.5 | k141_179675_1068_175 | -
rxn16213_c0: methaneselenol:NADP+ oxidoreductase | 2 H+ + 2 NADPH + Methylselenic acid → 2 H2O + 2 NADP + Methaneselenol | cytosol | 1.8.1.9, 1.6.4.5 | k141_179675_1068_175 | -